Pathway: Proteasome - Pseudonocardia sp. HH130630-07
KEGG pathway phh03050
Organism: Pseudonocardia sp. HH130630-07 (Prokaryotes > Bacteria > Actinomycetota > Pseudonocardia)
Projected from a reference pathway through KEGG orthologs, so not all of it need apply to this organism.
Only part of this genome's gene assignments is listed here.
Class: Genetic Information Processing > Folding, sorting and degradation

## Genes
- AFB00_26115: proteasome subunit alpha [K03432; EC 3.4.25.1]
- AFB00_06780: proteasome subunit beta [K03433; EC 3.4.25.1]
- AFB00_26120: proteasome subunit beta [K03433; EC 3.4.25.1]
